Fatty acid oxidation in Christensenellaceae nov ERR1022455
Subsystem of AGORA2 Christensenellaceae nov ERR1022455, a genome-scale metabolic model of Christensenellaceae nov ERR1022455, version 2.01. It holds 3 reactions and 4 genes.

reaction | equation | compartment | EC | gene rule | PMID
Acetyl Coenzyme A Carboxylase | Acetyl-CoA + ATP + Bicarbonate => ADP + proton + Malonyl-CoA + hydrogenphosphate | cytosol | 6.4.1.2 | ERR1022455.contigs.RAST.CDS.1614 | -
Malonyl Coenzyme A-Acp Transacylase | acyl carrier protein + Malonyl-CoA <=> Coenzyme A + Malonyl-[acyl-carrier protein] | cytosol | 2.3.1.85 | ERR1022455.contigs.RAST.CDS.1107 | -
Acetyl Coenzyme A Acp Transacylase | acyl carrier protein + Acetyl-CoA <=> Acetyl-ACP + Coenzyme A | cytosol | 2.3.1.38 | ERR1022455.contigs.RAST.CDS.1109 and ERR1022455.contigs.RAST.CDS.1104 | -